De Novo Triacylglycerol Biosynthesis TG(i-19:0/a-21:0/14:0) (SMP0039677, PW040581)

Organism: Homo sapiens
Category: Metabolite Pathway / Metabolic

Steps
1. NADH + Dihydroxyacetone phosphate + Hydrogen Ion => NAD + Glycerol 3-phosphate; catalysed by Glycerol-3-phosphate dehydrogenase [NAD(+)], cytoplasmic (GPD1)
2. Isononadecanoyl-CoA + Glycerol 3-phosphate => Coenzyme A + LPA(i-19:0/0:0); catalysed by Glycerol-3-phosphate acyltransferase 1, mitochondrial (GPAM)
3. Anteisoheneicosanoyl-CoA + LPA(i-19:0/0:0) => Coenzyme A + PA(i-19:0/a-21:0); catalysed by 1-acyl-sn-glycerol-3-phosphate acyltransferase alpha (AGPAT1)
4. Water + PA(i-19:0/a-21:0) => Phosphate + DG(i-19:0/a-21:0/0:0); catalysed by Phosphatidate phosphatase LPIN1 (LPIN1)
5. Tetradecanoyl-CoA + DG(i-19:0/a-21:0/0:0) => Coenzyme A + TG(i-19:0/a-21:0/14:0); catalysed by Diacylglycerol O-acyltransferase 1 (DGAT1)

Linked pathways
Glycolysis via Dihydroxyacetone phosphate

Proteins
Glycerol-3-phosphate acyltransferase 1, mitochondrial (GPAM, Q9HCL2); Glycerol-3-phosphate dehydrogenase [NAD(+)], cytoplasmic (GPD1, P21695); 1-acyl-sn-glycerol-3-phosphate acyltransferase alpha (AGPAT1, Q99943); Diacylglycerol O-acyltransferase 1 (DGAT1, O75907); Phosphatidate phosphatase LPIN1 (LPIN1, Q14693)

Metabolites
Anteisoheneicosanoyl-CoA; Coenzyme A; DG(i-19:0/a-21:0/0:0); Dihydroxyacetone phosphate; Glycerol 3-phosphate; Hydrogen Ion; Isononadecanoyl-CoA; LPA(i-19:0/0:0); NAD; NADH; PA(i-19:0/a-21:0); Phosphate; TG(i-19:0/a-21:0/14:0); Tetradecanoyl-CoA; Water

Summary
A triglyceride (TG, triacylglycerol, TAG, or triacylglyceride) is an ester derived from glycerol and three fatty acids. Triglycerides are the main constituents of body fat in humans and other animals, as well as vegetable fat. They are also present in the blood to enable the bidirectional transference of adipose fat and blood glucose from the liver, and are a major component of human skin oils. (Wikipedia) De novo biosynthesis of triglycerides is also known as the phosphatidic acid pathway, and it is mainly associated with the liver and adipose tissue. All membrane-localized enzymes are coloured dark green in the image. First, dihydroxyacetone phosphate (or glycerone phosphate) from glycolysis is used by the cytosolic enzyme glycerol-3-phosphate dehydrogenase [NAD(+)] to synthesize sn-glycerol 3-phosphate. Second, the mitochondrial outer membrane enzyme glycerol-3-phosphate acyltransferase esterifies an acyl-group to the sn-1 position of sn-glycerol 3-phosphate to form 1-acyl-sn-glycerol 3-phosphate (lysophosphatidic acid or LPA). The next three steps are localized to the endoplasmic reticulum membrane. The enzyme 1-acyl-sn-glycerol-3-phosphate acyltransferase converts LPA into phosphatidic acid (1,2-diacyl-sn-glycerol 3-phosphate) by esterifying an acyl-group to the sn-2 position of the glycerol backbone. Next, magnesium-dependent phosphatidate phosphatase catalyzes the conversion of phosphatidic acid into diacylglycerol. Last, the enzyme diacylglycerol O-acyltransferase synthesizes triacylglycerol from diacylglycerol and a fatty acyl-CoA.

References
PMID 18238778, PMID 21873652, PMID 16214399, PMID 8944226, PMID 24549054, PMID 7772607, PMID 14702039, PMID 17974005